# Biosynthesis of ansamycins - Streptomyces sp. WP-1
KEGG pathway strw01051
Organism: Streptomyces sp. WP-1 (Prokaryotes > Bacteria > Actinomycetota > Streptomyces)
Genes are placed on KEGG's reference pathway by orthology. The organism may not use every step.
Only part of this genome's gene assignments is listed here.
Class: Metabolism > Metabolism of terpenoids and polyketides

## Reactions
Aminofructose 6-phosphate => Iminoerythrose 4-phosphate. Aminofructose 6-phosphate + D-Ribose 5-phosphate <=> Iminoerythrose 4-phosphate + Sedoheptulose 7-phosphate (R06590, EC 2.2.1.1). Catalysed by transketolase: tkt (QHG49_06365).
